Exchange/demand reaction in Escherichia coli NCCP15657
Subsystem of AGORA2 Escherichia coli NCCP15657, a genome-scale metabolic model of Escherichia coli NCCP15657, version 2.01. It holds 582 reactions and 115 genes.

1. Demand for ATP, Cytosolic
   ATP + H2O => ADP + H+ + phosphate  (cytosol)

2. DNA replication
   => DNA replication  (cytosol)
   Genes: (WP_000833625.1 or WP_000918827.1 or WAK_RS0114310) and WAK_RS0114095 and WAK_RS0107240 and WAK_RS0115825 and (WAK_RS0124000 or WP_000290842.1 or WAK_RS0121695 or WAK_RS0101445) and WAK_RS0119695 and unknown genes and (WAK_RS0107230 or WP_000072067.1) and WAK_RS0111050 and WAK_RS0103250 and (WAK_RS0107245 or WP_000059111.1) and WAK_RS0107820 and WAK_RS0116330 and unknown gene and (WAK_RS0110180 or WP_001281242.1) and unknown genes and WAK_RS0118950 and WAK_RS0117080 and WAK_RS0114140 and unknown gene

3. Protein biosynthesis
   => Protein biosynthesis  (cytosol)
   Genes: WAK_RS0108155 and WAK_RS0108185 and WAK_RS0108160 and WAK_RS0112020 and WAK_RS0124265 and WAK_RS0108500 and WAK_RS0108180 and WAK_RS0104810 and WAK_RS0102490 and WAK_RS0108215 and WAK_RS0106620 and WAK_RS0105720 and WAK_RS0121175 and WAK_RS0108255 and WAK_RS0116280 and WAK_RS0103270 and WAK_RS0114820 and WAK_RS0108205 and WAK_RS0102160 and WAK_RS0114920 and WAK_RS0110985 and WAK_RS0108200 and WAK_RS0108195 and WAK_RS0108190 and WAK_RS0108220 and WAK_RS0104825 and WAK_RS0108250 and (WAK_RS0118090 or WAK_RS0108145) and WAK_RS0114925 and WAK_RS0106615 and WAK_RS0108240 and WAK_RS0108225 and WAK_RS0114305 and WAK_RS0115120 and WAK_RS0108175 and WAK_RS0102150 and WAK_RS0109430 and WAK_RS0108235 and WAK_RS0108245 and WAK_RS0104840 and unknown gene and WAK_RS0108130 and WAK_RS0108170 and WAK_RS0108140 and WAK_RS0103175 and WAK_RS0108165 and WAK_RS0108285 and WAK_RS0108210 and (WAK_RS0101785 or WAK_RS0113370) and WAK_RS0104830 and WAK_RS0108135 and WAK_RS0108230 and WAK_RS0112005 and WAK_RS0102165 and WAK_RS0124270 and WAK_RS0115125 and (WAK_RS0104425 or WAK_RS0124770) and unknown gene and WAK_RS0108120 and WAK_RS0101060 and WAK_RS0111540 and (WAK_RS0108085 or WP_000004451.1) and WAK_RS0124260 and WAK_RS0104345 and WAK_RS0108290 and WAK_RS0105670 and unknown gene and WAK_RS0119220 and WAK_RS0121365 and WAK_RS0104815 and (WAK_RS0118095 or WAK_RS0115830) and WAK_RS0119705 and WAK_RS0107250 and WAK_RS0102480 and unknown gene and WAK_RS0109435 and WAK_RS0112300

4. RNA transcription
   => RNA transcription  (cytosol)
   Genes: unknown genes and WAK_RS0124280 and unknown gene and WAK_RS0111810 and WAK_RS0124275 and (WAK_RS0114315 or WP_000437371.1) and (WP_000239730.1 or WAK_RS0107255) and (WP_001031057.1 or WAK_RS0114840) and WAK_RS0114260 and WAK_RS0110620 and WAK_RS0108125 and WAK_RS0112010

Boundary reactions, cytosol, leaves the system: 4-Hydroxy-benzyl alcohol; 5-deoxyribose; 5-Methylthio-D-ribose; S-Adenosyl-4-methylthio-2-oxobutanoate; glycolaldehyde; Hydroquinone; Sodium; Biotin; 5-Deoxyadenosine; glycine betaine; KDO(2)-lipid IV(A) with laurate; [ThiS protein].

Boundary reactions, cytosol, both ways: 4,5-dihydroxy-2,3-pentanedione; Produced biomass; 5,6-Dimethylbenzimidazole; Sulfur; Thiocarboxy-[ThiS protein].

Boundary reactions, extracellular space, both ways: 1,5-Diaminopentane; 1-hydroxy S-ibuprofen; 1-hydroxy S-ibuprofen-glucuronide; 1-OH-midazolam-glucuronide; 1-OH-midazolam; 2-Dehydro-3-deoxy-D-gluconate; 2-Demethylmenaquinone 8; 2-hydroxy-atorvastatin-acid / ortho-hydroxy-atorvastatin acid; 2-hydroxy-atorvastatin-acyl-glucuronide; 2-hydroxy-atorvastatin-lactone / ortho-hydroxy-atorvastatin lactone; 2-hydroxy-atorvastatin-lactone-glucuronide; 2-hydroxy-S-ibuprofen; 2-hydroxy S-ibuprofen-glucuronide; 2-Oxobutanoate; 2-Hydroxycarbamazepine; 2-Hydroxy Carbamazepine Glucuronide; 2-Hydroxymetronidazole; 2-Hydroxymetronidazole Glucuronide; (3,4-dihydroxyphenyl)acetate; 3-hydroxy S-ibuprofen; 3-hydroxy S-ibuprofen-glucuronide; 3-Hydroxyphenylacetate; 3-methoxy-acetaminophen; 3-Hydroxycarbamazepine; 3-Hydroxy Carbamazepine Glucuronide; 3-Hydroxydesloratadine; 3-Hydroxydesloratadine Glucuronide; 3-Hydroxy N-Desethylamiodarone (3-Hydroxy_MDEA) (M8); 3-Hydroxy N-Desethylamiodarone Glucuronide (3-Hydroxy_MDEA_Glc) (M15); 3-Hydroxymorphinan; 3-Hydroxymorphinan O-Glucuronide; 4-Aminobutanoate; 4-Aminobenzoate; 4-Dehydroxytempol; 4-Dehydroxytempol 1-O-Glucuronide; 4-OH-midazolam-glucuronide; (4-hydroxyphenyl)acetaldehyde; 4-Hydroxydiclofenac; 4-Hydroxydiclofenac Glucuronide; 4-Hydroxybenzyl Ketoprofen; 4-Hydroxybenzyl Ketoprofen Glucuronide; 4-Hydroxy Levamisole (M1); 4-Hydroxy Levamisole Glucuronide; 4-Hydroxymethamphetamine; 4-Hydroxymethamphetamine Glucuronide; 4-Hydroxypropanolol; 4-Hydroxypropranolol Glucuronide; 4-Hydroxytriazolam; 4-Hydroxy Triazolam Glucuronide; 4-Hydroxyvoriconazole; 4-Hydroxyvoriconazole Glucuronide; 4-OH-midazolam; 5-Aminosalicylic Acid (Mesalamine); 5-Fluorouracil; 5-Methyltetrahydrofolate; 5-Hydroxy-Sulfapyridine; 5-Hydroxy-Sulfapyridine-O-Glucuronide; 5-hydroxy-fluvastatin; 5-hydroxy-fluvastatin-glucuronide; 6-beta-OH-gliclazide; 6-beta-OH-gliclazide-glucuronide; 6-hydroxy-fluvastatin; 6-hydroxy-fluvastatin-glucuronide; 7-Aminoclonazepam; 7-beta-OH-gliclazide; 7-beta-OH-gliclazide-glucuronide; 7-Dehydrochenodeoxycholate; 3alpha,12alpha-Dihydroxy-7-oxo-5beta-cholanate; 7-hydroxy-Efavirenz; 7-hydroxy-Efavirenz Glucuronide; 8,14-Dihydroxyefavirenz; 8,14-Dihydroxyefavirenz Glucuronide; 8-hydroxy-Efavirenz; 8-hydroxy-Efavirenz Glucuronide; chenodeoxycholate; L-cysteate(1-); N-Hydroxylated Phenacetin; N-Hydroxylated Phenacetin Glucuronide; R-6-Hydroxywarfarin; R-6-Hydroxywarfarin Glucuronate; R-7-Hydroxywarfarin; R-7-Hydroxy Warfarin Glucuronate; R-8-Hydroxywarfarin; R-8-Hydroxywarfarin Glucuronate; S-4-Hydroxywarfarin; S-4-Hydroxywarfarin Glucuronate; S-6-Hydroxywarfarin; S-6-Hydroxywarfarin Glucuronate; Acetate; N-Acetyl-5-Aminosalicylic Acid; Acetyl 4-Aminobenzoylglycine; Acetyl 4-Aminobenzoylglycine Glucuronide; Acetaldehyde; N-acetyl-D-glucosamine; N-Acetylisoniazid; acetaminophen/ paracetamol; Acetaminophen Glucuronide; Acetaminophen glucuronide; Adenosine; Adenosylcobalamin; 2-Oxoglutarate; D-alanine; L-alanine; L-alanyl-L-aspartate; L-alanyl-L-glutamine; L-alanyl-L-glutamate; L-alanylglycine; L-alanyl-L-histidine; L-alanyl-L-leucine; L-alanyl-L-threonine; Allantoin; 4-Hydroxyalprazolam; 4-Hydroxyalprazolam Glucuronide; Alpha-Hydroxyalprazolam; Alpha-Hydroxyalprazolam Glucuronide; Desmethylalfentanil (AM14); Desmethylalfentanil Glucuronide (AM14 Glucuronide); AM1c (cyclosporine); AM1c-glucuronide (cyclosporine); N-(4-Hydroxyphenyl)Propanamide (AM5); N-(4-Hydroxyphenyl)Propanamide Glucuronide (AM5 Glucuronide); Desmethylnoralfentanil (AM6); Desmethylnoralfentanil Glucuronide (AM6 Glucuronide); Amiodarone; Carboxylamiodarone (M12); Carboxylamiodarone Glucuronide (M19); Amiodarone Glucuronide (M16); 4-Aminobenzoylglycine; 4-Aminobenzoylglycine Glucuronide; Oxidation Product Of M3 M6; Amantadine M6 Glucuronide; 7-Amino Nitrozepam; L-arabinose; Arbutin; L-arginine; L-asparagine; arsenite; arsenate; L-aspartate; atorvastatin-acid; atorvastatin-acyl-glucuronide / G2; atorvastatin-ether-glucuronide -G1; atorvastatin-lactone; atorvastatin-lactone-ether-glucuronide / G3; (R)-3-hydroxybutyrate; (Bis-(P-Hydroxyphenyl)-Pyridyl-2-Methane; Bis-(P-Hydroxy-Phenyl)-Pyridyl-2-Methane Glucuronide; BILR 355; BILR M10; BILR M12.

Boundary reactions, extracellular space, both ways: BILR M14; BILR M15; BILR M16; BILR M7; Bosentan; Bosentan Glucuronide; Biotin; butanesulfonate; benzoate; Benzoic Acid Glucuronide; Benzamide; calcium(2+); S-carboxy ibuprofen; S-carboxy ibuprofen glucuronide; Cob(I)alamin; Cob(II)alamin; Carbamazepine; Carbamazepine Glucuronide; Cadmium; CD6168; CD6168 Glucuronide; cellobiose; L-cysteinylglycine; Chloramphenicol; Chloramphenicol 3-Glucuronide; Choline; Cholate; Citrate; Chloride; Celecoxib; Carboxycelecoxib; Carboxycelecoxib Glucuronide; Celecoxib Glucuronide; Clopidogrel Carboxylic Acid; Clopidogrel Acyl-Beta-D-Glucuronide; Carbon dioxide; Co2+; L-Carnitine; cerivastatin-M1; cerivastatin-M23; cytosine; crotonobetaine; Cu2+; cerivastatin-M1-glucuronide; cerivastatin-M23-glucuronide; Cyanate; Cytidine; Clonazepam; Deaminated Amiodarone (M5); Deaminated Amiodarone Glucuronide (M14); 2-deoxyadenosine; Diclofenac; Diclofenac Acyl Glucuronide; deoxycholic acid; Deoxycytidine; Di-N-Desethylamiodarone (DDEA); Di-N-Desethylamiodarone Glucuronide Conjugate (DDEA_Glc); Desmethylastemizole; Desmethylastemozole Glucuronide; Gemcitabine; 2,2-Difluorodeoxyuridine; glycochenodeoxycholate; Deoxyguanosine; 2,3-dihydroxicinnamic acid; 3-(2,3-Dihydroxyphenyl)propanoate; Digoxin; Digoxin 16-Glucuronide; Deoxyinosine; Deleobuvir; Deleobuvir Glucuronide; Dimethylamine; Dimethyl sulfide; Dimethyl sulfoxide; 5-O-Desmethyl Donepezil; 6-O-Desmethyldonepezil; Donepezil Metabolite M11; Donepezil Metabolite M12; Donepezil Metabolite M13; Donepezil Metabolite M14; Donepezil Metabolite M9; Etravarine Dihydroxylated (M4, M5, M6); Etravarine Dihydroxylated Glucuronide; Dihydroxyvoriconazole; Dihydroxyvoriconazole Glucuronide; 2-deoxy-D-ribose; Deoxyuridine; Dextrorphan; Dextrorphan O-Glucuronide; Efavirenz; Efavirenz Glucuronide; Eltrombopag; Eltrombopag Glucuronide (M2); Eltrombopag M3 (Glucuronide Conjugate); Eltrombopag M4 (Glucuronide Conjugate); Estradiol c; 17beta-estradiol 3-glucosiduronic acid; Estriol c; 16-Glucuronide-estriol; Estrone cytosol; estrone 3-glucosiduronic acid; Ethanolamine; ethanesulfonate; Ethanol; Ezetimibe; Ezetimibe Glucuronide; formaldehyde; 5-Fluorocytosine; Fe2+; Fe3+; Ferrichrome; Folate; Formate; D-Fructose; D-Fructuronate; L-Fucose 1-phosphate; Fumarate; fluvastatin; fluvstatin-glucuronide; des-isopropyl-dihydro-fluvastatin-tetranor; des-isopropyl-dihydro-fluvastatin-tetranor-glucuronide; D-Glucose 6-phosphate; D-Galactose; D-Galactarate; D-Galactonate; galactitol; D-Galacturonate; D-Glucosamine; gamma-butyrobetaine; glycocholate; glucuronide-conjugate of 3-methoxy-acetaminophen; D-glucose; D-gluconate; D-glucarate(2-); D-glucuronate; L-glutamine; Galantamine; Galantamine Glucuronide; L-glutamate; Glycine; Glycyl-L-asparagine; Glycyl-L-aspartate; glycine betaine; Glycerol; Glycerol 3-phosphate; glycolate; Gly-Cys; Glycyl-L-glutamine; Glycyl-L-glutamate; Glycylleucine; Glycyl-L-methionine.

Boundary reactions, extracellular space, both ways: Glycylphenylalanine; Glycylproline; Glycyl-L-tyrosine; Gemfibrozil; Gemfibrozil 1-O-Beta-Glucuronide; Gemfibrozil M1 (4-Ring Hydroxylated Metabolite); Gemfibrozil M2 (Benzyl Alcohol Metabolite); Gemfibrozil M3 (Benzoic Acid Metabolite); M3 Glucuronide; M2 Glucuronide; M1 Glucuronide; Guanosine; glucuronide-thiomethyl-acetaminophen conjugate; proton; Hydrogen; Water; Hexadecanoate (n-C16:0); hexanesulfonate; Hg2+; L-histidine; Hesperetin; Hesperetin 3,7-Diglucuronide; Hesperetin 3-O-Glucuronide (Aglycone Of Hesperidin); Hesperetin 3-O-Sulfate; Hesperetin 3-O-Glucuronide 7-Sulfate; Hesperetin 7-O-Glucuronide (Aglycone Of Hesperidin); Hesperetin 7-O-Sulfate; Hesperetin 7-O-Glucuronide 3-Sulfate; Hypoxanthine; ibuprofen-S; ibuprofen acyl glucuronide; L-Idonate; L-isoleucine; Indomethacin; Indomethacin Glucuronide; indole-3-acetate; Indole; Inosine; Indinavir; Indanyl Glucuronide M1; Isethionic acid; Isoniazid; Isosorbide 5-Mononitrate; Isosorbide 5-Mononitrate 2-Beta-D-Glucuronide; potassium; Ketoprofen (2-(3-Benzoylphenyl)Propionic Acid); Ketoprofen Glucuronide; D-lactate; L-lactate; Lactulose; Lactose; L-leucine; Losartan-E3174/ losartan-M6; Losartan; Losartan-N1-glucuronide; Losartan-M4 (glucuronide derivative); Losartan-N2-glucuronide / Losartan-M7; L-lysine; L-malate; Maltose; Maltohexaose; maltotriose; D-Mannose; D-Mannose 6-phosphate; mannotriose (beta-1,4); Midazolam; Midazolam Glucuronide; Midazolam-Glucuronide; Melibiose; methanol; D-Methionine; L-methionine; L-methionyl-L-alanine; L-methionine-R-sulfoxide; L-Methionine Sulfoxide; magnesium; Misonidazole; Misonidazole Glucuronide; Mn2+; D-Mannitol; 3-(n-Morpholino)Propanesulfonic Acid; Menaquinone 7; Menaquinone 8; Morphine; Morphine 3-Glucuronide; Morphine 6-Glucuronide; methanesulfonate; Metronidazole; Metronidazole Beta-D-Glucuronide; Sodium; Nicotinate; Nicotinamide; Nitrosochloramphenicol; Ammonium; NMN; Nitrite; Nitrate; Nisoldipine (M5); Nisoldipine (M5) Glucuronide; Norverapamil; Norverapamil Glucuronide; Nitrazepam, Benzalin, Neozepam; O2; octadecanoate (n-C18:0); O-Desmethylepigalantamine; O-Desmethylepigalantamine Glucuronide; O-Desmethylgalantamine; O-Desmethylgalantamine Glucuronide; Etravarine Monohydroxylated (M1, M2, M3); Etravarine Monohydroxylated Glucuronide (M7); P-Hydroxyphenobarbital; Phenobarbital O-Glucuronide; Ornithine; oxalate(2-); phenylacetate; Lead; p-Cresol; L-phenylalanine; Protoheme; p-hydroxyphenylpropionic acid; 3-(3-Hydroxyphenyl)Propionate Glucuronide; Phenacetin Glucuronide; hydrogenphosphate; Pimelate; (R)-Pantothenate; Propionate; Diphosphate; Phenylpropanoate; L-proline; Probenecid; Probenecid Acyl Beta-D-Glucuronide; Prontosil; Prontosil Glucuronide; Propranolol; Propranolol Glucuronide; Paroxetine Mi; Paroxetine Mii; Paroxetine Mii Glucuronide; Paroxetine Mi Glucuronide; Putrescine; pitavastatin; pitavastatin-glucuronide; pravastatin; pravastatin glucuronide; Pyridoxamine; Pyridoxal; Pyridoxine; R406; Lactam N-Glucuronide Of R406; R529.

Boundary reactions, extracellular space, both ways: Glucuronide R529; R788 (Fostamatinib); Regorafenib; regorafenib-N-ß-glucuronide; Repaglinide; Repaglinide Acyl-Beta-D-Glucuronide; D-ribose; Riboflavin; L-Rhamnose; SKF 104557 (N-Despropyl Ropinirole); SKF 104557 Carbamyl Glucuronide; SKF 96990; SKF 96990 Glucuronide; Hydroxy Ropinirole; SKF 89124 Glucuronide; rosuvastatin; rosuvastatin-glucuronide; Salicin; Sb-611855 (Intermediate Of M3); Sb_Y (Intermediate Of M4); D-glucitol; SCH 488128; SCH 57871; SCH 57871 Glucuronide; selenate; selenite; D-serine; L-serine; Nw 1689 (N-Dealkylated Safinamide); Nw 1689 Acyl Glucuronide; Sulfathiazole; Sulfathiazole Glucuronide; Siroheme; simvastatin-acyl-glucuronide; 2-Sulfamoylacetylphenol; 2-Sulfamoylacetylphenol Glucuronide; simvastatin dihydroxy acid form; SN-38; SN38 glucuronide; sulfate; Spermidine; Sulfinpyrazone; Sulfinpyrazone Glucuronide; Sulfinpyrazone Sulfone; Sulfinpyrazone Sulfone Glucuronide; Sitagliptin; Sitagliptin M3 (Ether Glucuronide Conjugate Of A Hydroxylated Derivative); Sitagliptin M4 (N-Carbomyl Glucuronide Conjugate); Stachyose; Succinate; Sucrose; sulfoacetate; D-Tagaturonate; N-(2-Methyl-3-Chlorophenyl)-Anthranilic Acid; Taurine; taurocholate; taurochenodeoxycholate; Taurodeoxycholic acid; Troglitazone; Troglitazone Glucuronide; 5,6,7,8-Tetrahydrofolate; Thiamin; L-threonine; thiomethyl-sulphoxide-conjugate-acetaminophen; Thymidine; Tolfenamic Acid; Tolfenamic Acid 1A; Tolfenamic Acid 1B; Tolfenamic Acid 1X; Tolfenamic Acid 2; Tolfenamic Acid 2A; Tolfenamic Acid 3; Tolfenamic Acid 4; N-(2-Hydroxymethyl-3-Chlorophenyl)-Anthranilic Acid; N-(2-Hydroxymethyl-3-Chloro-4-Hydroxyphenyl)-Anthranilic Acid; N-(2-Formyl-3-Chlorophenyl) Anthranilic Acid; N-(2-Methyl-3- Chloro-4-Hydroxyphenyl)-Anthranilic Acid; Tolfenamic Acid M4A; N-(2-Methyl-3-Chloro-5-Hydroxyphenyl)-Anthranilic Acid; Tolfenamic Acid M5A; Tolfenamic Acid M5B; N-(2-Carboxy-3-Chlorophenyl)-Anthranilic Acid; N-(2-Methyl-3-Chloro-4-Metoxyphenyl)-Anthranilic Acid; Telmisartan; Telmisartan Glucuronide; trimethylamine; thiomethyl-conjugate-acetaminophen; Trimethylamine N-oxide; Tolcapone; Tolcapone N-Acetyl Amino Metabolite; Tolcapone N-Acetyl Amino Glucuronide; Tolcapone Amine Derivative; Tolcapone Amine Glucuronide; Tolcapone 3-Beta-D-Glucuronide; Tempol 1-O-Glucuronide And 4-O-Glucoside; Tempol 4-O-Glucoside; Tempol 4-O-Glucuronide; Tempol Hydroxylamine; Trehalose; L-tryptophan; thiomethyl-sulphoxide-acetaminophen-glucuronide; thiosulfate(2-); tetradecanoate (n-C14:0); L-tyrosine; uracil; Uridine; L-valine; Xanthine; xanthosine; aldehydo-D-xylose; Zinc.

Genes: WP_000833625.1, WP_000918827.1, WAK_RS0114310, WAK_RS0114095, WAK_RS0107240, WAK_RS0115825, WAK_RS0124000, WP_000290842.1, WAK_RS0121695, WAK_RS0101445, WAK_RS0119695, WAK_RS0107230, WP_000072067.1, WAK_RS0111050, WAK_RS0103250, WAK_RS0107245, WP_000059111.1, WAK_RS0107820, WAK_RS0116330, WAK_RS0110180, WP_001281242.1, WAK_RS0118950, WAK_RS0117080, WAK_RS0114140, WAK_RS0108155, WAK_RS0108185, WAK_RS0108160, WAK_RS0112020, WAK_RS0124265, WAK_RS0108500, WAK_RS0108180, WAK_RS0104810, WAK_RS0102490, WAK_RS0108215, WAK_RS0106620, WAK_RS0105720, WAK_RS0121175, WAK_RS0108255, WAK_RS0116280, WAK_RS0103270, WAK_RS0114820, WAK_RS0108205, WAK_RS0102160, WAK_RS0114920, WAK_RS0110985, WAK_RS0108200, WAK_RS0108195, WAK_RS0108190, WAK_RS0108220, WAK_RS0104825, WAK_RS0108250, WAK_RS0118090, WAK_RS0108145, WAK_RS0114925, WAK_RS0106615, WAK_RS0108240, WAK_RS0108225, WAK_RS0114305, WAK_RS0115120, WAK_RS0108175, WAK_RS0102150, WAK_RS0109430, WAK_RS0108235, WAK_RS0108245, WAK_RS0104840, WAK_RS0108130, WAK_RS0108170, WAK_RS0108140, WAK_RS0103175, WAK_RS0108165, WAK_RS0108285, WAK_RS0108210, WAK_RS0101785, WAK_RS0113370, WAK_RS0104830, WAK_RS0108135, WAK_RS0108230, WAK_RS0112005, WAK_RS0102165, WAK_RS0124270, WAK_RS0115125, WAK_RS0104425, WAK_RS0124770, WAK_RS0108120, WAK_RS0101060, WAK_RS0111540, WAK_RS0108085, WP_000004451.1, WAK_RS0124260, WAK_RS0104345, WAK_RS0108290, WAK_RS0105670, WAK_RS0119220, WAK_RS0121365, WAK_RS0104815, WAK_RS0118095, WAK_RS0115830, WAK_RS0119705, WAK_RS0107250, WAK_RS0102480, WAK_RS0109435, WAK_RS0112300, WAK_RS0124280, WAK_RS0111810, WAK_RS0124275, WAK_RS0114315, WP_000437371.1, WP_000239730.1, WAK_RS0107255, WP_001031057.1, WAK_RS0114840, WAK_RS0114260, WAK_RS0110620, WAK_RS0108125, WAK_RS0112010